# De Novo Triacylglycerol Biosynthesis TG(a-21:0/i-12:0/13:0) (SMP0038389, PW039293)

Organism: Homo sapiens
Category: Metabolic

## Description
A triglyceride (TG, triacylglycerol, TAG, or triacylglyceride) is an ester derived from glycerol and three fatty acids. Triglycerides are the main constituents of body fat in humans and other animals, as well as vegetable fat. They are also present in the blood to enable the bidirectional transference of adipose fat and blood glucose from the liver, and are a major component of human skin oils. (Wikipedia) De novo biosynthesis of triglycerides is also known as the phosphatidic acid pathway, and it is mainly associated with the liver and adipose tissue. All membrane-localized enzymes are coloured dark green in the image. First, dihydroxyacetone phosphate (or glycerone phosphate) from glycolysis is used by the cytosolic enzyme glycerol-3-phosphate dehydrogenase [NAD(+)] to synthesize sn-glycerol 3-phosphate. Second, the mitochondrial outer membrane enzyme glycerol-3-phosphate acyltransferase esterifies an acyl-group to the sn-1 position of sn-glycerol 3-phosphate to form 1-acyl-sn-glycerol 3-phosphate (lysophosphatidic acid or LPA). The next three steps are localized to the endoplasmic reticulum membrane. The enzyme 1-acyl-sn-glycerol-3-phosphate acyltransferase converts LPA into phosphatidic acid (1,2-diacyl-sn-glycerol 3-phosphate) by esterifying an acyl-group to the sn-2 position of the glycerol backbone. Next, magnesium-dependent phosphatidate phosphatase catalyzes the conversion of phosphatidic acid into diacylglycerol. Last, the enzyme diacylglycerol O-acyltransferase synthesizes triacylglycerol from diacylglycerol and a fatty acyl-CoA.

## Reactions and transport
1. NADH + Dihydroxyacetone phosphate + Hydrogen Ion => NAD + Glycerol 3-phosphate; catalysed by Glycerol-3-phosphate dehydrogenase [NAD(+)], cytoplasmic (GPD1)
2. Anteisoheneicosanoyl-CoA + Glycerol 3-phosphate => Coenzyme A + LPA(a-21:0/0:0); catalysed by Glycerol-3-phosphate acyltransferase 1, mitochondrial (GPAM)
3. Isododecanoyl-CoA + LPA(a-21:0/0:0) => Coenzyme A + PA(a-21:0/i-12:0); catalysed by 1-acyl-sn-glycerol-3-phosphate acyltransferase alpha (AGPAT1)
4. Water + PA(a-21:0/i-12:0) => DG(a-21:0/i-12:0/0:0) + Phosphate; catalysed by Phosphatidate phosphatase LPIN1 (LPIN1)
5. DG(a-21:0/i-12:0/0:0) + Tridecanoyl-CoA => Coenzyme A + TG(a-21:0/i-12:0/13:0); catalysed by Diacylglycerol O-acyltransferase 1 (DGAT1)

## Linked pathways
Glycolysis via Dihydroxyacetone phosphate

## Proteins
Glycerol-3-phosphate acyltransferase 1, mitochondrial (GPAM, Q9HCL2); Glycerol-3-phosphate dehydrogenase [NAD(+)], cytoplasmic (GPD1, P21695); 1-acyl-sn-glycerol-3-phosphate acyltransferase alpha (AGPAT1, Q99943); Diacylglycerol O-acyltransferase 1 (DGAT1, O75907); Phosphatidate phosphatase LPIN1 (LPIN1, Q14693)

## Metabolites
Anteisoheneicosanoyl-CoA; Coenzyme A; DG(a-21:0/i-12:0/0:0); Dihydroxyacetone phosphate; Glycerol 3-phosphate; Hydrogen Ion; Isododecanoyl-CoA; LPA(a-21:0/0:0); NAD; NADH; PA(a-21:0/i-12:0); Phosphate; TG(a-21:0/i-12:0/13:0); Tridecanoyl-CoA; Water

## References
PMID 18238778, PMID 21873652, PMID 16214399, PMID 8944226, PMID 24549054, PMID 7772607, PMID 14702039, PMID 17974005